D-Glutamine and D-glutamate metabolism in Listeria monocytogenes serotype 1/2a str. 10-1321
Subsystem of 1196191.3 (emmamglass/PATHGENN), a genome-scale metabolic model of Listeria monocytogenes serotype 1/2a str. 10-1321. It holds 3 reactions and 3 genes.
The model file names no subsystems; reactions are grouped by the subsystem or pathway that their identifiers have in BiGG, VMH, KEGG or MetaCyc, so a group may be only a fragment of its pathway.
Identifiers like lmo:lmo1237 are KEGG genes, often of other species, which seem to stand in for this genome's matching genes.

1. Glutamate Racemase, EC 5.1.1.3
   L-Glutamate ⇌ D-Glutamate  (cytosol)
   Genes: lmo:lmo1237

2. UDP-N-acetylmuramoyl-L-alanine:D-glutamate ligase(ADP-forming), EC 6.3.2.9
   UDP-N-acetylmuramoyl-L-alanine + ATP + D-Glutamate → UDP-N-acetylmuramoyl-L-alanyl-D-glutamate + ADP + Phosphate + H+  (cytosol)
   Genes: lmn:LM5578_2239

3. UDP-N-acetylmuramate:L-alanine ligase (ADP-forming), EC 6.3.2.8
   UDP-MurNAc + ATP + L-Alanine → UDP-N-acetylmuramoyl-L-alanine + ADP + Phosphate + H+  (cytosol)
   Genes: lmn:LM5578_1752

Genes: lmo:lmo1237, lmn:LM5578_1752, lmn:LM5578_2239